iNbom (maureencarey/paradigm): Exchange and demand reactions
Organism: an organism or community that the file does not name
171 reactions.

Boundary reactions, extracellular, both ways: D-Alanyl-D-alanine; L-Arabinose; L-Asparagine; L-Aspartate; L-Cysteine; Dodecanoate (n-C12:0); Phosphoethanolamine KDO(2)-lipid (A); Iron (Fe3+); Fe-enterobactin; Hydrogen peroxide; Isethionic acid; Potassium; Sodium; (O16 antigen)x4 core oligosaccharide lipid A; Protoheme C34H30FeN4O4; Putrescine; Taurine; Tetradecanoate (n-C14:0); Zinc; H+; Citrate; Cold adapted KDO(2)-lipid (A); Core oligosaccharide lipid A diphosphate; Reduced glutathione; IMP; Magnesium; Manganese; Molybdate; Octadecenoate (n-C18:1); Ornithine; Phosphate; Sulfate; Sulfoacetate; Trehalose; KDO(2)-lipid IV(A); H2O; Ergosterol; Hexadecanoate (n-C16:0); Hexadecenoate (n-C16:1); Octadecanoate (n-C18:0); L-Glutamate; O2; Sulfite; Zymosterol; Salicin; D-Glucose; Ammonium; Spermidine; D-Xylose; Thiosulfate; Calcium; L-Arginine; D-Galactose; D-Methionine; Fe2+; IDP; Cys Gly; L-Glutamine; Nickel; Two linked disacharide pentapeptide and tripeptide murein units (uncrosslinked, middle of chain); Phosphatidylethanolamine (18:0/18:2(9Z,12Z)); Phosphatidylethanolamine (18:1(11Z)/18:2(9Z,12Z)); Phosphatidylethanolamine (18:1(11Z)/18:3(5Z,9Z,12Z)); Phosphatidylethanolamine (18:1(9Z)/18:1(9Z)); Phosphatidylethanolamine (18:1(9Z)/18:4(5Z,9Z,12Z,15Z)); Phosphatidylglycerophosphate (1-(11Z)-octadecenoyl,2-hexadecanoyl, 18:1(11Z)/16:0); R Acetoin; Cadmium; Ethanesulfonate; Butanesulfonate; Hexanesulfonate; Isethionate; L-Cysteate; L-Methionine; Methanesulfonate; Decanoate (n-C10:0); L-Prolinylglycine; Butanesulfonate; (enterobacterial common antigen)x4 core oligosaccharide lipid A; Ethanesulfonate; Hexanoate (n-C6:0); Indole; Core oligosaccharide lipid A; KDO(2)-lipid (A); Octanoate (n-C8:0); Tungstate; Fecosterol; Peptide; Salmochelin-S2-Fe-III; Salmochelin-S4-Fe-III; 1' Phosphoethanolamin lipidIVa; Cellobiose; Chromate; Beta-1,3/1,4-glucan (Barley, n=6, Glc beta1->3,4 Glc); Beta-1,3/1,4-glucan (Barley, n=4, Glc beta1->3,4 Glc); Two disacharide linked murein units, pentapeptide corsslinked tripeptide (A2pm->A2pm) (middle of chain); 1-Phosphatidyl-D-myo-inositol (1-(9Z)-octadecenoyl,2-hexadecanoyl, 18:1(9Z)/16:0); Phosphatidylethanolamine (18:0/18:1(9Z)); Phosphatidylethanolamine (18:1(9Z)/18:2(9Z,12Z)); Phosphatidylglycerol (1-(11Z)-octadecenoyl,2-hexadecanoyl, 18:1(11Z)/16:0); Phosphatidylglycerol (1-(9Z)-octadecenoyl,2-hexadecanoyl, 18:1(9Z)/16:0); Phosphatidylglycerophosphate (1-(9Z)-octadecenoyl,2-hexadecanoyl, 18:1(9Z)/16:0); L methionine R oxide; L Methionine S oxide; Ferrichrome C24H38FeN9O11; Sulfoacetate; Oxidized glutathione; Tetradecenoate (n-C14:1); 4-Amino-4-deoxy-L-arabinose modified core oligosaccharide lipid A; Ferric 2,3-dihydroxybenzoylserine; Episterol; Co2+; Phosphatidylethanolamine (18:0/18:3(5Z,9Z,12Z)); Phosphatidylethanolamine (18:0/18:4(5Z,9Z,12Z,15Z)); Phosphatidylethanolamine (18:1(11Z)/18:1(9Z)); Phosphatidylethanolamine (18:1(11Z)/18:4(5Z,9Z,12Z,15Z)); Phosphatidylethanolamine (18:2(9Z,12Z)/18:3(5Z,9Z,12Z)); MOPS; Lanosterol; 1-Phosphatidyl-D-myo-inositol (1-(11Z)-octadecenoyl,2-hexadecanoyl, 18:1(11Z)/16:0); Phosphatidylethanolamine (18:1(9Z)/18:3(5Z,9Z,12Z)); Phosphatidylethanolamine (ditetradecanoyl, n-C14:0); Phosphatidylglycerol (dihexadecanoyl, n-C16:0); Phosphatidylglycerophosphate (didodecanoyl, n-C12:0); Phosphatidylglycerophosphate (ditetradec-7-enoyl, n-C14:1); 1,2-didodecanoyl-sn-glycerol 3-phosphate; 1,2-dioctadecanoyl-sn-glycerol 3-phosphate; 1,2-dioctadec-11-enoyl-sn-glycerol 3-phosphate; Phosphatidylserine (dioctadec-11-enoyl, n-C18:1); Phosphatidylethanolamine (didodecanoyl, n-C12:0); Phosphatidylethanolamine (dioctadecanoyl, n-C18:0); Phosphatidylethanolamine (dioctadec-11-enoyl, n-C18:1); Phosphatidylglycerol (ditetradec-7-enoyl, n-C14:1); Phosphatidylglycerol (dioctadecanoyl, n-C18:0); Phosphatidylglycerophosphate (ditetradecanoyl, n-C14:0); 1,2-dihexadec-9-enoyl-sn-glycerol 3-phosphate; Phosphatidylethanolamine (ditetradec-7-enoyl, n-C14:1); Phosphatidylglycerol (dihexadec-9-enoyl, n-C16:1); Phosphatidylglycerophosphate (dihexadecanoyl, n-C16:0); Phosphatidylglycerophosphate (dioctadec-11-enoyl, n-C18:1); 1,2-ditetradec-7-enoyl-sn-glycerol 3-phosphate; Phosphatidylserine (ditetradec-7-enoyl, n-C14:1); Phosphatidylserine (dihexadec-9-enoyl, n-C16:1); Periplasmic lipid A binding protein; 1' Phosphoethanolamin lipidIVa; Phosphatidylethanolamine (dihexadecanoyl, n-C16:0); Phosphatidylethanolamine (dihexadec-9enoyl, n-C16:1); Phosphatidylglycerol (didodecanoyl, n-C12:0); Phosphatidylglycerol (ditetradecanoyl, n-C14:0); Phosphatidylglycerol (dioctadec-11-enoyl, n-C18:1).
Boundary reactions, extracellular, both ways: Heptosyl-glucosyl-heptosyl-heptosyl-kdo2-lipidA; Phosphatidylglycerophosphate (dihexadec-9-enoyl, n-C16:1); Heptosyl-glucosyl-heptosyl-heptosyl-kdo2-lipidA (glucosediamine); Phosphatidylglycerophosphate (dioctadecanoyl, n-C18:0); Phosphatidylserine (ditetradecanoyl, n-C14:0); Phosphatidylserine (dioctadecanoyl, n-C18:0); Two disacharide linked murein units, tripeptide crosslinked tripeptide (A2pm->A2pm) (middle of chain); Two linked disacharide tripeptide murein units (uncrosslinked, middle of chain); Phosphatidylserine (didodecanoyl, n-C12:0); Phosphatidylserine (dihexadecanoyl, n-C16:0); 1,2-ditetradecanoyl-sn-glycerol 3-phosphate; 1,2-dihexadecanoyl-sn-glycerol 3-phosphate; protein; Lysyl-Tyrosyl-Isoleucine; Histidyl-Lysyl-Isoleucine; Valyl-Lysyl-Tyrosine; Isoleucyl-Arginyl-Isoleucine; Cystyl-Leucyl-Threonine; Valyl-Leucyl-Phenylalanine; Lysyl-Lysyl-Lysine; Leucyl-Leucyl-Tryptophan.